One subsystem of Lactobacillus saniviri JCM 17471 = DSM 24301 (Tjmoutinho/Lactobacillus), a genome-scale metabolic model of Lacticaseibacillus saniviri JCM 17471 = DSM 24301: 3 reactions and 3 genes.
The model file names no subsystems; reactions are grouped by the subsystem or pathway that their identifiers have in BiGG, VMH, KEGG or MetaCyc, so a group may be only a fragment of its pathway.

reaction | equation | compartment | EC | gene rule | PMID
1D-myo-Inositol 1-phosphate phosphohydrolase | H2O + Inositol 1-phosphate -> Phosphate + L-Inositol | cytosol | 3.1.3.25 | 1293598_._3_._peg_._289 | -
ATP:1D-myo-inositol-1,3,4,6-tetrakisphosphate 5-phosphotransferase | ATP + Inositol 1,3,4,6-tetrakisphosphate <-> ADP + Inositol 1,3,4,5,6-pentakisphosphate | cytosol | 2.7.1.140 | 1293598_._3_._peg_._537 or 1293598_._3_._peg_._860 | -
1D-myo-Inositol 4-phosphate phosphohydrolase | H2O + Inositol 4-phosphate -> Phosphate + L-Inositol | cytosol | 3.1.3.25 | 1293598_._3_._peg_._289 | -

Subsystem: Inositol phosphate metabolism